947033.5 (emmamglass/ProbioticsAndWomensHealth): Novobiocin biosynthesis
Organism: Legionella steelei
3 reactions and 1 gene.
The model file names no subsystems; reactions are grouped by the subsystem or pathway that their identifiers have in BiGG, VMH, KEGG or MetaCyc, so a group may be only a fragment of its pathway.

1. rxn04584 (rxn04584_c)
   Coumermic acid + 2 dTDP-5-dimethyl-L-lyxose + 2 S-Adenosyl-L-methionine ⇌ Coumermycin D + 2 S-Adenosyl-homocysteine + 2 H+ + 2 dTDP  (cytosol)
   Genes: ag:AAN65238

2. rxn04590 (rxn04590_c)
   Novclobiocin 105 + S-Adenosyl-L-methionine ⇌ Novclobiocin 104 + S-Adenosyl-homocysteine + H+  (cytosol)
   Genes: ag:AAN65238

3. rxn04587 (rxn04587_c), EC 2.1.1.285
   Desmethyldescarbamoylnovobiocin + S-Adenosyl-L-methionine ⇌ Descarbamoylnovobiocin + S-Adenosyl-homocysteine + H+  (cytosol)
   Genes: ag:AAN65238